# De Novo Triacylglycerol Biosynthesis TG(14:1(9Z)/22:2(13Z,16Z)/20:1(11Z)) (SMP0154306)

Organism: Bos taurus
Category: Metabolite Pathway / Metabolic
Propagated by homology from SMP0021004

## Description
A triglyceride (TG, triacylglycerol, TAG, or triacylglyceride) is an ester derived from glycerol and three fatty acids. Triglycerides are the main constituents of body fat in humans and other animals, as well as vegetable fat. They are also present in the blood to enable the bidirectional transference of adipose fat and blood glucose from the liver, and are a major component of human skin oils. (Wikipedia) De novo biosynthesis of triglycerides is also known as the phosphatidic acid pathway, and it is mainly associated with the liver and adipose tissue. All membrane-localized enzymes are coloured dark green in the image. First, dihydroxyacetone phosphate (or glycerone phosphate) from glycolysis is used by the cytosolic enzyme glycerol-3-phosphate dehydrogenase [NAD(+)] to synthesize sn-glycerol 3-phosphate. Second, the mitochondrial outer membrane enzyme glycerol-3-phosphate acyltransferase esterifies an acyl-group to the sn-1 position of sn-glycerol 3-phosphate to form 1-acyl-sn-glycerol 3-phosphate (lysophosphatidic acid or LPA). The next three steps are localized to the endoplasmic reticulum membrane. The enzyme 1-acyl-sn-glycerol-3-phosphate acyltransferase converts LPA into phosphatidic acid (1,2-diacyl-sn-glycerol 3-phosphate) by esterifying an acyl-group to the sn-2 position of the glycerol backbone. Next, magnesium-dependent phosphatidate phosphatase catalyzes the conversion of phosphatidic acid into diacylglycerol. Last, the enzyme diacylglycerol O-acyltransferase synthesizes triacylglycerol from diacylglycerol and a fatty acyl-CoA.

## Reactions among these elements
1. Dihydroxyacetone phosphate + NADH => Glycerol 3-phosphate + NAD; catalysed by Glycerol-3-phosphate dehydrogenase [NAD(+)], cytoplasmic (GPD1)
2. Myristoleoyl-CoA + Glycerol 3-phosphate => Coenzyme A + LysoPA(14:1(9Z)/0:0); catalysed by Glycerol-3-phosphate acyltransferase (GNPAT)
3. LysoPA(14:1(9Z)/0:0) + Docosadienoyl-CoA => Coenzyme A + PA(14:1(9Z)/22:2(13Z,16Z)); catalysed by 1-Acyl-sn-glycerol-3-phosphate acyltransferase (AGPAT1)
4. PA(14:1(9Z)/22:2(13Z,16Z)) + Water => DG(14:1(9Z)/22:2(13Z,16Z)/0:0) + Phosphate; catalysed by Phosphatidate phosphatase
5. DG(14:1(9Z)/22:2(13Z,16Z)/0:0) + Gondoyl-CoA => TG(14:1(9Z)/22:2(13Z,16Z)/20:1(11Z)) + Coenzyme A; catalysed by Diacylglycerol O-acyltransferase

## Proteins
Glycerol-3-phosphate dehydrogenase [NAD(+)], cytoplasmic (GPD1, Q5EA88)

## Metabolites
Coenzyme A; DG(14:1(9Z)/22:2(13Z,16Z)/0:0); Dihydroxyacetone phosphate; Docosadienoyl-CoA; Glycerol 3-phosphate; Gondoyl-CoA; Hydrogen Ion; LysoPA(14:1(9Z)/0:0); Myristoleoyl-CoA; NAD; NADH; PA(14:1(9Z)/22:2(13Z,16Z)); Phosphate; TG(14:1(9Z)/22:2(13Z,16Z)/20:1(11Z)); Water

## References
PMID 16305752, PMID 16276094, PMID 11860120, PMID 19393038, PMID 11827942, PMID 12077321